Pathway: Ribosome biogenesis in eukaryotes - Enterobacter sp. DSM 30060
KEGG pathway ens03008
Organism: Enterobacter sp. DSM 30060 (Prokaryotes > Bacteria > Enterobacteria > Enterobacter)
Derived from the reference map by orthology, which does not show that the pathway is active here.
Class: Genetic Information Processing > Translation

Ribosomes are the cellular factories responsible for making proteins. In eukaryotes, ribosome biogenesis involves the production and correct assembly of four rRNAs and about 80 ribosomal proteins. It requires hundreds of factors not present in the mature particle. In the absence of these proteins, ribosome biogenesis is stalled and cell growth is terminated even under optimal growth conditions. The primary pre-rRNA transcript is assembled into the 90S pre-ribosome, which contains both 40S and 60S assembly factors. Within this complex, the pre-rRNA is cleaved. pre-60S ribosomes are subjected to several sequential processing steps in the nucleoplasm involving numerous assembly intermediates before it is exported to the cytoplasm and matured into the 60S ribosomal subunit. The pre-40S ribosome is matured to the small ribosomal subunit in the cytoplasm by cleavage.

## Genes
- rnc (HWQ15_02265): ribonuclease III [K03685; EC 3.1.26.3]
- orn (HWQ15_10510): oligoribonuclease [K13288; EC 3.1.-.-]
